One carbon pool by folate in Yarrowia lipolytica CLIB122
Subsystem of BOFsensitivity_Yl (jdtibochab/sensitivityAnalysis), a genome-scale metabolic model of Yarrowia lipolytica CLIB122. It holds 14 reactions and 10 genes.

- 2 H+ + NADPH + 5,10-Methylenetetrahydrofolate => NADP+ + 5-Methyltetrahydrofolate in the cytosol. 5,10-methylenetetrahydrofolate reductase (NADPH) (EC 1.5.1.20), encoded by YALI0B14465g or YALI0B00572g.
- ATP + 5-Formyltetrahydrofolate => Phosphate + ADP + 5,10-Methenyltetrahydrofolate in the cytosol. 5-formethyltetrahydrofolate cyclo-ligase (EC 6.3.3.2), encoded by YALI0D01309g.
- H2O + 5,10-Methenyltetrahydrofolate <=> H+ + 10-Formyltetrahydrofolate in the cytosol. methenyltetrahydrofolate cyclohydrolase (EC 1.5.1.15, 3.5.4.9), encoded by YALI0E01056g or YALI0F30745g.
- NADP+ + 5,10-Methylenetetrahydrofolate <=> NADPH + 5,10-Methenyltetrahydrofolate in the cytosol. methylenetetrahydrofolate dehydrogenase (NADP) (EC 1.5.1.5), encoded by YALI0E01056g or YALI0F30745g.
- H2O + 5,10-Methenyltetrahydrofolate + N1-(5-Phospho-D-ribosyl)glycinamide => 2 H+ + N2-Formyl-N1-(5-phospho-D-ribosyl)glycinamide + 5,6,7,8-Tetrahydrofolate in the cytosol. empty, encoded by YALI0D03069g.
- Formate + ATP + 5,6,7,8-Tetrahydrofolate => Phosphate + ADP + 10-Formyltetrahydrofolate in the cytosol. formate-tetrahydrofolate ligase (EC 6.3.4.3), encoded by YALI0E01056g or YALI0F30745g.
- NAD+ + 5,10-Methylenetetrahydrofolate => NADH + 5,10-Methenyltetrahydrofolate in the cytosol. methylenetetrahydrofolate dehydrogenase (NAD) (EC 1.5.1.15), encoded by YALI0B12078g.
- 5,10-Methylenetetrahydrofolate + NADP+ <=> NADPH + 5,10-Methenyltetrahydrofolate in the mitochondrion. methylenetetrahydrofolate dehydrogenase (NADP) (EC 1.5.1.5), encoded by YALI0E01056g or YALI0F30745g.
- H2O + 5,10-Methenyltetrahydrofolate <=> H+ + 10-Formyltetrahydrofolate in the mitochondrion. methenyltetrahydrifikate cyclohydrolase (EC 1.5.1.15, 3.5.4.9), encoded by YALI0E01056g or YALI0F30745g.
- 10-Formyltetrahydrofolate + L-Methionyl-tRNA (Met) => H+ + 5,6,7,8-Tetrahydrofolate + N-Formylmethionyl-tRNA in the mitochondrion. methionyl-tRNA formyltransferase (EC 2.1.2.9), encoded by YALI0F06820g.
- ATP + 5,6,7,8-Tetrahydrofolate + Formate => Phosphate + ADP + 10-Formyltetrahydrofolate in the mitochondrion. formate-tetrahydrofolate ligase (EC 6.3.4.3), encoded by YALI0E01056g or YALI0F30745g.
- H2O + 5,10-Methenyltetrahydrofolate => H+ + 5-Formyltetrahydrofolate in the mitochondrion. tetrahydrofolate aminomethyltransferase (EC 2.1.2.10), encoded by YALI0F02849g.
- H+ + NADPH + 7,8-Dihydrofolate => NADP+ + 5,6,7,8-Tetrahydrofolate in the cytosol. dihydrofolate:NADP+ oxidoreductase, encoded by YALI0C12771g.
- H+ + NADPH + 7,8-Dihydrofolate => 5,6,7,8-Tetrahydrofolate + NADP+ in the mitochondrion. dihydrofolate:NADP+ oxidoreductase, encoded by YALI0C12771g.

Genes: YALI0B14465g, YALI0B00572g, YALI0D01309g, YALI0E01056g, YALI0F30745g, YALI0F06820g, YALI0B12078g, YALI0F02849g, YALI0D03069g, YALI0C12771g